A KEGG organism pathway
Organism: Aurantimicrobium minutum (Prokaryotes > Bacteria > Actinomycetota > Aurantimicrobium)
Projected from a reference pathway through KEGG orthologs, so not all of it need apply to this organism.
Only part of this genome's gene assignments is listed here.

[Reaction sequence 1]
1) GTP => 2,5-Diamino-6-(5-phospho-D-ribosylamino)pyrimidin-4(3H)-one. GTP + 4 H2O <=> Formate + 2,5-Diamino-6-(5-phospho-D-ribosylamino)pyrimidin-4(3H)-one + 2 Orthophosphate (R00425, EC 3.5.4.25). Catalysed by 3,4-dihydroxy 2-butanone 4-phosphate synthase / GTP cyclohydrolase II: AUMI_10840.
2) 2,5-Diamino-6-(5-phospho-D-ribosylamino)pyrimidin-4(3H)-one => 5-Amino-6-(5'-phosphoribosylamino)uracil. 2,5-Diamino-6-(5-phospho-D-ribosylamino)pyrimidin-4(3H)-one + H2O <=> 5-Amino-6-(5'-phosphoribosylamino)uracil + Ammonia (R03459, EC 3.5.4.26). Catalysed by diaminohydroxyphosphoribosylaminopyrimidine deaminase / 5-amino-6-(5-phosphoribosylamino)uracil reductase: AUMI_10860.
3) 5-Amino-6-(5'-phosphoribosylamino)uracil => 5-Amino-6-(5'-phospho-D-ribitylamino)uracil. 5-Amino-6-(5'-phospho-D-ribitylamino)uracil + NADP+ <=> 5-Amino-6-(5'-phosphoribosylamino)uracil + NADPH + H+ (R03458, EC 1.1.1.193). Catalysed by diaminohydroxyphosphoribosylaminopyrimidine deaminase / 5-amino-6-(5-phosphoribosylamino)uracil reductase: AUMI_10860.
4) 5-Amino-6-(5'-phospho-D-ribitylamino)uracil => 5-Amino-6-(1-D-ribitylamino)uracil. 5-Amino-6-(5'-phospho-D-ribitylamino)uracil + H2O <=> 5-Amino-6-(1-D-ribitylamino)uracil + Orthophosphate (R07280, EC 3.1.3.104). Catalysed by 5-amino-6-(5-phospho-D-ribitylamino)uracil phosphatase: AUMI_113040.
5) New starting compound: D-Ribulose 5-phosphate => L-3,4-Dihydroxybutan-2-one 4-phosphate. D-Ribulose 5-phosphate <=> L-3,4-Dihydroxybutan-2-one 4-phosphate + Formate (R07281, EC 4.1.99.12). Catalysed by 3,4-dihydroxy 2-butanone 4-phosphate synthase / GTP cyclohydrolase II: AUMI_10840.
6) 5-Amino-6-(1-D-ribitylamino)uracil + L-3,4-Dihydroxybutan-2-one 4-phosphate => 6,7-Dimethyl-8-(D-ribityl)lumazine. 5-Amino-6-(1-D-ribitylamino)uracil + L-3,4-Dihydroxybutan-2-one 4-phosphate <=> 6,7-Dimethyl-8-(D-ribityl)lumazine + 2 H2O + Orthophosphate (R04457, EC 2.5.1.78). Catalysed by 6,7-dimethyl-8-ribityllumazine synthase: AUMI_10830.
7) 6,7-Dimethyl-8-(D-ribityl)lumazine => Riboflavin. 2 6,7-Dimethyl-8-(D-ribityl)lumazine <=> Riboflavin + 5-Amino-6-(1-D-ribitylamino)uracil (R00066, EC 2.5.1.9). Catalysed by riboflavin synthase: AUMI_10850.
8) Riboflavin => FMN. ATP + Riboflavin <=> ADP + FMN (R00549, EC 2.7.1.26). Catalysed by riboflavin kinase / FMN adenylyltransferase: AUMI_18320.
9) FMN => FAD. ATP + FMN <=> Diphosphate + FAD (R00161, EC 2.7.7.2). Catalysed by riboflavin kinase / FMN adenylyltransferase: AUMI_18320.

[Reaction sequence 2]
1) UMP <=> UDP. ATP + UMP <=> ADP + UDP (R00158, EC 2.7.4.22). Catalysed by uridylate kinase: AUMI_18000.
2) UDP <=> UTP. ATP + UDP <=> ADP + UTP (R00156, EC 2.7.4.6). Catalysed by nucleoside-diphosphate kinase: AUMI_16510.
3) UTP => CTP. ATP + UTP + Ammonia <=> ADP + Orthophosphate + CTP (R00571, EC 6.3.4.2). Catalysed by CTP synthase: AUMI_17020. Alternatively: ATP + UTP + L-Glutamine + H2O <=> ADP + Orthophosphate + CTP + L-Glutamate (R00573, EC 6.3.4.2). Catalysed by CTP synthase: AUMI_17020.
4) CTP <=> CDP. ATP + CDP <=> ADP + CTP (R00570, EC 2.7.4.6). Catalysed by nucleoside-diphosphate kinase: AUMI_16510.

[Reaction sequence 3]
1) L-Aspartate => Iminoaspartate. L-Aspartate + Oxygen <=> Iminoaspartate + Hydrogen peroxide (R00481, EC 1.4.3.16). Catalysed by L-aspartate oxidase: AUMI_19030.
2) Iminoaspartate => Quinolinate. Quinolinate + 2 H2O + Orthophosphate <=> Iminoaspartate + Glycerone phosphate (R04292, EC 2.5.1.72). Catalysed by quinolinate synthase: AUMI_19020.
3) Quinolinate => Nicotinate D-ribonucleotide. Nicotinate D-ribonucleotide + Diphosphate + CO2 <=> Quinolinate + 5-Phospho-alpha-D-ribose 1-diphosphate (R03348, EC 2.4.2.19). Catalysed by nicotinate-nucleotide pyrophosphorylase (carboxylating): AUMI_19040.
4) Nicotinate D-ribonucleotide => Deamino-NAD+. ATP + Nicotinate D-ribonucleotide <=> Diphosphate + Deamino-NAD+ (R03005, EC 2.7.7.18). Catalysed by nicotinate-nucleotide adenylyltransferase: AUMI_16410.
5) Deamino-NAD+ => NAD+. ATP + Deamino-NAD+ + L-Glutamine + H2O <=> AMP + Diphosphate + NAD+ + L-Glutamate (R00257, EC 6.3.5.1). Catalysed by NAD+ synthase (glutamine-hydrolysing): AUMI_14650.

[Reaction sequence 4]
1) Pantothenate => D-4'-Phosphopantothenate. ATP + Pantothenate <=> ADP + D-4'-Phosphopantothenate (R03018, EC 2.7.1.33). Catalysed by type I pantothenate kinase: AUMI_111860.
2) D-4'-Phosphopantothenate => (R)-4'-Phosphopantothenoyl-L-cysteine. CTP + D-4'-Phosphopantothenate + L-Cysteine <=> CMP + Diphosphate + (R)-4'-Phosphopantothenoyl-L-cysteine (R04231, EC 6.3.2.5). Catalysed by phosphopantothenoylcysteine decarboxylase / phosphopantothenate---cysteine ligase: AUMI_15380.
3) (R)-4'-Phosphopantothenoyl-L-cysteine => Pantetheine 4'-phosphate. (R)-4'-Phosphopantothenoyl-L-cysteine <=> Pantetheine 4'-phosphate + CO2 (R03269, EC 4.1.1.36). Catalysed by phosphopantothenoylcysteine decarboxylase / phosphopantothenate---cysteine ligase: AUMI_15380.
4) Pantetheine 4'-phosphate => Dephospho-CoA. ATP + Pantetheine 4'-phosphate <=> Diphosphate + Dephospho-CoA (R03035, EC 2.7.7.3). Catalysed by pantetheine-phosphate adenylyltransferase: AUMI_13250.
5) Dephospho-CoA => CoA. ATP + Dephospho-CoA <=> ADP + CoA (R00130, EC 2.7.1.24). Catalysed by dephospho-CoA kinase: AUMI_15620.

[Reaction sequence 5]
1) IMP => N6-(1,2-Dicarboxyethyl)-AMP. GTP + IMP + L-Aspartate <=> GDP + Orthophosphate + N6-(1,2-Dicarboxyethyl)-AMP (R01135, EC 6.3.4.4). Catalysed by adenylosuccinate synthase: AUMI_115010.
2) N6-(1,2-Dicarboxyethyl)-AMP => AMP. N6-(1,2-Dicarboxyethyl)-AMP <=> Fumarate + AMP (R01083, EC 4.3.2.2). Catalysed by adenylosuccinate lyase: AUMI_113280.
3) AMP => ADP. ATP + AMP <=> 2 ADP (R00127, EC 2.7.4.3). Catalysed by adenylate kinase: AUMI_111970.
4) ADP => ATP. ATP + NDP <=> ADP + Nucleoside triphosphate (R00331, EC 2.7.4.6). Catalysed by nucleoside-diphosphate kinase: AUMI_16510.

[Reaction sequence 6]
1) Octanoyl-[acp] => [Lipoyl-carrier protein E2]-N6-octanoyl-L-lysine. Octanoyl-[acp] + Lipoyl-carrier protein E2 <=> [Lipoyl-carrier protein E2]-N6-octanoyl-L-lysine + Acyl-carrier protein (R12427, EC 2.3.1.181). Catalysed by lipoyl(octanoyl) transferase: AUMI_14720.
2) [Lipoyl-carrier protein E2]-N6-octanoyl-L-lysine => Enzyme N6-(dihydrolipoyl)lysine. [Lipoyl-carrier protein E2]-N6-octanoyl-L-lysine + [Fe-S] cluster scaffold protein carrying a [4Fe-4S]2+ cluster + 2 S-Adenosyl-L-methionine + 2 Reduced [2Fe-2S] ferredoxin + 8 H+ <=> Enzyme N6-(dihydrolipoyl)lysine + [Fe-S] cluster scaffold protein + 2 Hydrogen sulfide + 4 Fe2+ + 2 L-Methionine + 2 5'-Deoxyadenosine + 2 Oxidized [2Fe-2S] ferredoxin (R12423, EC 2.8.1.8). Catalysed by lipoyl synthase: AUMI_14710.
3) From the substrate of step 1: Octanoyl-[acp] => [Glycine cleavage system H]-N6-octanoyl-L-lysine. Octanoyl-[acp] + Glycine cleavage system H <=> [Glycine cleavage system H]-N6-octanoyl-L-lysine + Acyl-carrier protein (R12428, EC 2.3.1.181). Catalysed by lipoyl(octanoyl) transferase: AUMI_14720.
4) [Glycine cleavage system H]-N6-octanoyl-L-lysine => Dihydrolipoylprotein. [Glycine cleavage system H]-N6-octanoyl-L-lysine + [Fe-S] cluster scaffold protein carrying a [4Fe-4S]2+ cluster + 2 S-Adenosyl-L-methionine + 2 Reduced [2Fe-2S] ferredoxin + 8 H+ <=> Dihydrolipoylprotein + [Fe-S] cluster scaffold protein + 2 Hydrogen sulfide + 4 Fe2+ + 2 L-Methionine + 2 5'-Deoxyadenosine + 2 Oxidized [2Fe-2S] ferredoxin (R12424, EC 2.8.1.8). Catalysed by lipoyl synthase: AUMI_14710.

[Reaction sequence 7 (genes listed for only part of it)]
1) L-Glutamate => L-Glutamyl-tRNA(Glu). tRNA(Glu) + L-Glutamate + ATP <=> L-Glutamyl-tRNA(Glu) + Diphosphate + AMP (R05578, EC 6.1.1.17). Catalysed by glutamyl-tRNA synthetase: AUMI_13090.
2) L-Glutamyl-tRNA(Glu) => (S)-4-Amino-5-oxopentanoate. L-Glutamyl-tRNA(Glu) + NADPH + H+ <=> (S)-4-Amino-5-oxopentanoate + tRNA(Glu) + NADP+ (R04109, EC 1.2.1.70). Catalysed by glutamyl-tRNA reductase: AUMI_112780.
3) (S)-4-Amino-5-oxopentanoate => 5-Aminolevulinate. 5-Aminolevulinate <=> (S)-4-Amino-5-oxopentanoate (R02272, EC 5.4.3.8). Catalysed by glutamate-1-semialdehyde 2,1-aminomutase: AUMI_112820, AUMI_115320.
4) 5-Aminolevulinate => Porphobilinogen. 2 5-Aminolevulinate <=> Porphobilinogen + 2 H2O (R00036, EC 4.2.1.24). Catalysed by porphobilinogen synthase: AUMI_112810.
5) Porphobilinogen => Hydroxymethylbilane. 4 Porphobilinogen + H2O <=> Hydroxymethylbilane + 4 Ammonia (R00084, EC 2.5.1.61). Catalysed by hydroxymethylbilane synthase: AUMI_112790.
6) Hydroxymethylbilane => Uroporphyrinogen III. Hydroxymethylbilane <=> Uroporphyrinogen III + H2O (R03165, EC 4.2.1.75). Catalysed by uroporphyrinogen-III synthase: AUMI_112800, AUMI_113430.
7) Uroporphyrinogen III => Coproporphyrinogen III. Uroporphyrinogen III <=> Coproporphyrinogen III + 4 CO2 (R03197, EC 4.1.1.37). Catalysed by uroporphyrinogen decarboxylase: AUMI_112770.
8) Coproporphyrinogen III => Protoporphyrinogen IX. Reaction R03220 or R06895.
9) Protoporphyrinogen IX => Protoporphyrin. Protoporphyrinogen IX + 3 Oxygen <=> Protoporphyrin + 3 Hydrogen peroxide (R03222, EC 1.3.3.4). Catalysed by protoporphyrinogen/coproporphyrinogen III oxidase: AUMI_112760.
10) Protoporphyrin => Heme. Protoporphyrin + Fe2+ <=> Heme + 2 H+ (R00310, EC 4.98.1.1). Catalysed by protoporphyrin/coproporphyrin ferrochelatase: AUMI_112740.

[Reaction sequence 8 (genes listed for only part of it)]
1) L-Glutamyl-tRNA(Glu) => (S)-4-Amino-5-oxopentanoate. Reaction R04109 (AUMI_112780), as in step 2 of reaction sequence 7.
2) (S)-4-Amino-5-oxopentanoate => 5-Aminolevulinate. Reaction R02272 (AUMI_112820, AUMI_115320), as in step 3 of reaction sequence 7.
3) 5-Aminolevulinate => Porphobilinogen. Reaction R00036 (AUMI_112810), as in step 4 of reaction sequence 7.
4) Porphobilinogen => Hydroxymethylbilane. Reaction R00084 (AUMI_112790), as in step 5 of reaction sequence 7.
5) Hydroxymethylbilane => Uroporphyrinogen III. Reaction R03165 (AUMI_112800, AUMI_113430), as in step 6 of reaction sequence 7.
6) Uroporphyrinogen III => Coproporphyrinogen III. Reaction R03197 (AUMI_112770), as in step 7 of reaction sequence 7.
7) Coproporphyrinogen III => Coproporphyrin III. Coproporphyrinogen III + 3 Oxygen <=> Coproporphyrin III + 3 Hydrogen peroxide (R04178, EC 1.3.3.15). Catalysed by protoporphyrinogen/coproporphyrinogen III oxidase: AUMI_112760.
8) Coproporphyrin III => Fe-coproporphyrin III. Fe-coproporphyrin III + 2 H+ <=> Coproporphyrin III + Fe2+ (R11329, EC 4.99.1.9). Catalysed by protoporphyrin/coproporphyrin ferrochelatase: AUMI_112740.
9) Fe-coproporphyrin III => Heme. Reaction R11522.

[Reaction sequence 9 (genes listed for only part of it)]
1) Chorismate <=> Isochorismate (R01717, EC 5.4.4.2). Catalysed by menaquinone-specific isochorismate synthase: AUMI_114840.
2) Isochorismate => 2-Succinyl-5-enolpyruvyl-6-hydroxy-3-cyclohexene-1-carboxylate. Isochorismate + 2-Oxoglutarate <=> 2-Succinyl-5-enolpyruvyl-6-hydroxy-3-cyclohexene-1-carboxylate + CO2 (R08165, EC 2.2.1.9). Catalysed by 2-succinyl-5-enolpyruvyl-6-hydroxy-3-cyclohexene-1-carboxylate synthase: AUMI_114830.
3) 2-Succinyl-5-enolpyruvyl-6-hydroxy-3-cyclohexene-1-carboxylate => (1R,6R)-6-Hydroxy-2-succinylcyclohexa-2,4-diene-1-carboxylate. Reaction R08166.
4) (1R,6R)-6-Hydroxy-2-succinylcyclohexa-2,4-diene-1-carboxylate => 2-Succinylbenzoate. 2-Succinylbenzoate + H2O <=> (1R,6R)-6-Hydroxy-2-succinylcyclohexa-2,4-diene-1-carboxylate (R04031, EC 4.2.1.113). Catalysed by o-succinylbenzoate synthase: AUMI_114770.
5) 2-Succinylbenzoate => 2-Succinylbenzoyl-CoA. ATP + 2-Succinylbenzoate + CoA <=> AMP + Diphosphate + 2-Succinylbenzoyl-CoA (R04030, EC 6.2.1.26). Catalysed by o-succinylbenzoate---CoA ligase: AUMI_114790.
6) 2-Succinylbenzoyl-CoA => 1,4-Dihydroxy-2-naphthoyl-CoA. 2-Succinylbenzoyl-CoA <=> 1,4-Dihydroxy-2-naphthoyl-CoA + H2O (R07263, EC 4.1.3.36). Catalysed by naphthoate synthase: AUMI_114780.
7) 1,4-Dihydroxy-2-naphthoyl-CoA => 1,4-Dihydroxy-2-naphthoate. Reaction R07262.
8) 1,4-Dihydroxy-2-naphthoate + all-trans-Polyprenyl diphosphate => Demethylmenaquinol. all-trans-Polyprenyl diphosphate + 1,4-Dihydroxy-2-naphthoate <=> Demethylmenaquinol + Diphosphate + CO2 (R10757, EC 2.5.1.74). Catalysed by 1,4-dihydroxy-2-naphthoate polyprenyltransferase: AUMI_114800.
9) Demethylmenaquinol => Menaquinol. Demethylmenaquinol + S-Adenosyl-L-methionine <=> Menaquinol + S-Adenosyl-L-homocysteine (R09736, EC 2.1.1.163). Catalysed by demethylmenaquinone methyltransferase / 2-methoxy-6-polyprenyl-1,4-benzoquinol methylase: AUMI_114850.

[Reaction sequence 10]
1) L-Glutamine => Carbamoyl phosphate. 2 ATP + L-Glutamine + HCO3- + H2O <=> 2 ADP + Orthophosphate + L-Glutamate + Carbamoyl phosphate (R00575, EC 6.3.5.5). Catalysed by carbamoyl-phosphate synthase large subunit: AUMI_15340; carbamoyl-phosphate synthase small subunit: AUMI_15330.
2) Carbamoyl phosphate => N-Carbamoyl-L-aspartate. Carbamoyl phosphate + L-Aspartate <=> Orthophosphate + N-Carbamoyl-L-aspartate (R01397, EC 2.1.3.2). Catalysed by aspartate carbamoyltransferase catalytic subunit: AUMI_15300.
3) N-Carbamoyl-L-aspartate => (S)-Dihydroorotate. (S)-Dihydroorotate + H2O <=> N-Carbamoyl-L-aspartate (R01993, EC 3.5.2.3). Catalysed by dihydroorotase: AUMI_15310.
4) (S)-Dihydroorotate => Orotate. (S)-Dihydroorotate + Quinone <=> Orotate + Hydroquinone (R01868, EC 1.3.5.2). Catalysed by dihydroorotate dehydrogenase: AUMI_15840.
5) Orotate + 5-Phospho-alpha-D-ribose 1-diphosphate => Orotidine 5'-phosphate. Orotidine 5'-phosphate + Diphosphate <=> Orotate + 5-Phospho-alpha-D-ribose 1-diphosphate (R01870, EC 2.4.2.10). Catalysed by orotate phosphoribosyltransferase: AUMI_114980.
6) Orotidine 5'-phosphate => UMP. Orotidine 5'-phosphate <=> UMP + CO2 (R00965, EC 4.1.1.23). Catalysed by orotidine-5'-phosphate decarboxylase: AUMI_15350.

[Reaction sequence 11 (genes listed for only part of it)]
1) L-Tryptophan => L-Formylkynurenine. L-Tryptophan + Oxygen <=> L-Formylkynurenine (R00678, EC 1.13.11.11). Catalysed by tryptophan 2,3-dioxygenase: AUMI_115120.
2) L-Formylkynurenine => L-Kynurenine. Reaction R01959.
3) L-Kynurenine => 3-Hydroxy-L-kynurenine. Reaction R01960.
4) 3-Hydroxy-L-kynurenine => 3-Hydroxyanthranilate. 3-Hydroxy-L-kynurenine + H2O <=> 3-Hydroxyanthranilate + L-Alanine (R02668, EC 3.7.1.3). Catalysed by kynureninase: AUMI_115100.
5) 3-Hydroxyanthranilate => 2-Amino-3-carboxymuconate semialdehyde. Reaction R02665.
6) 2-Amino-3-carboxymuconate semialdehyde => Quinolinate. Quinolinate + H2O <=> 2-Amino-3-carboxymuconate semialdehyde (R04293). Non-enzymatic.
7) Quinolinate => Nicotinate D-ribonucleotide. Reaction R03348 (AUMI_19040), as in step 3 of reaction sequence 3.
8) Nicotinate D-ribonucleotide => Deamino-NAD+. Reaction R03005 (AUMI_16410), as in step 4 of reaction sequence 3.
9) Deamino-NAD+ => NAD+. Reaction R00257 (AUMI_14650), as in step 5 of reaction sequence 3.

[Reaction sequence 12 (genes listed for only part of it)]
1) Tetrahydrofolate => 5,10-Methylenetetrahydrofolate. 5,10-Methylenetetrahydrofolate + Glycine + H2O <=> Tetrahydrofolate + L-Serine (R00945, EC 2.1.2.1). Catalysed by glycine hydroxymethyltransferase: AUMI_111130.
2) 5,10-Methylenetetrahydrofolate <=> 5,10-Methenyltetrahydrofolate. 5,10-Methylenetetrahydrofolate + NADP+ <=> 5,10-Methenyltetrahydrofolate + NADPH (R01220, EC 1.5.1.5). Catalysed by methylenetetrahydrofolate dehydrogenase (NADP+) / methenyltetrahydrofolate cyclohydrolase: AUMI_111120.
3) 5,10-Methenyltetrahydrofolate <=> 10-Formyltetrahydrofolate. 5,10-Methenyltetrahydrofolate + H2O <=> 10-Formyltetrahydrofolate + H+ (R01655, EC 3.5.4.9). Catalysed by methylenetetrahydrofolate dehydrogenase (NADP+) / methenyltetrahydrofolate cyclohydrolase: AUMI_111120.
4) 10-Formyltetrahydrofolate => Tetrahydrofolate. Reaction R00943.

[Reaction sequence 13 (genes listed for only part of it)]
1) L-Valine <=> 3-Methyl-2-oxobutanoic acid. L-Valine + 2-Oxoglutarate <=> 3-Methyl-2-oxobutanoic acid + L-Glutamate (R01214, EC 2.6.1.42). Catalysed by branched-chain amino acid aminotransferase: AUMI_13080.
2) 3-Methyl-2-oxobutanoic acid => 2-Dehydropantoate. 5,10-Methylenetetrahydrofolate + 3-Methyl-2-oxobutanoic acid + H2O <=> Tetrahydrofolate + 2-Dehydropantoate (R01226, EC 2.1.2.11). Catalysed by 3-methyl-2-oxobutanoate hydroxymethyltransferase: AUMI_14640.
3) 2-Dehydropantoate => (R)-Pantoate. Reaction R02472.
4) New starting compound: L-Aspartate => beta-Alanine. Reaction R00489.
5) (R)-Pantoate + beta-Alanine => Pantothenate. ATP + (R)-Pantoate + beta-Alanine <=> AMP + Diphosphate + Pantothenate (R02473, EC 6.3.2.1). Catalysed by pantoate--beta-alanine ligase: AUMI_112620.

[Further reactions]
- Malonyl-[acp] methyl ester => 3-Ketoglutaryl-[acp] methyl ester. Malonyl-[acp] methyl ester + Malonyl-[acyl-carrier protein] <=> 3-Ketoglutaryl-[acp] methyl ester + CO2 + Acyl-carrier protein (R10115, EC 2.3.1.179). Catalysed by 3-oxoacyl-[acyl-carrier-protein] synthase II: AUMI_14500.
- 3-Ketoglutaryl-[acp] methyl ester => 3-Hydroxyglutaryl-[acp] methyl ester. 3-Ketoglutaryl-[acp] methyl ester + NADPH + H+ <=> 3-Hydroxyglutaryl-[acp] methyl ester + NADP+ (R10116, EC 1.1.1.100). Catalysed by 3-oxoacyl-[acyl-carrier protein] reductase: AUMI_113500, AUMI_16110, AUMI_16750.
- Glutaryl-[acp] methyl ester => 3-Ketopimeloyl-[acp] methyl ester. Glutaryl-[acp] methyl ester + Malonyl-[acyl-carrier protein] <=> 3-Ketopimeloyl-[acp] methyl ester + CO2 + Acyl-carrier protein (R10119, EC 2.3.1.179). Catalysed by 3-oxoacyl-[acyl-carrier-protein] synthase II: AUMI_14500.
- 3-Ketopimeloyl-[acp] methyl ester => 3-Hydroxypimeloyl-[acp] methyl ester. 3-Ketopimeloyl-[acp] methyl ester + NADPH + H+ <=> 3-Hydroxypimeloyl-[acp] methyl ester + NADP+ (R10120, EC 1.1.1.100). Catalysed by 3-oxoacyl-[acyl-carrier protein] reductase: AUMI_113500, AUMI_16110, AUMI_16750.
- Thiamin monophosphate => Thiamin diphosphate. ATP + Thiamin monophosphate <=> ADP + Thiamin diphosphate (R00617, EC 2.7.4.16). Catalysed by thiamine-monophosphate kinase: AUMI_13220.
- 2-Methoxy-6-all-trans-polyprenyl-1,4-benzoquinol => 5-Methoxy-2-methyl-3-(all-trans-polyprenyl)benzene-1,4-diol. S-Adenosyl-L-methionine + 2-Methoxy-6-all-trans-polyprenyl-1,4-benzoquinol <=> S-Adenosyl-L-homocysteine + 5-Methoxy-2-methyl-3-(all-trans-polyprenyl)benzene-1,4-diol (R09737, EC 2.1.1.201). Catalysed by demethylmenaquinone methyltransferase / 2-methoxy-6-polyprenyl-1,4-benzoquinol methylase: AUMI_114850.
- D-Fructose 6-phosphate => D-Mannose 6-phosphate. D-Mannose 6-phosphate <=> D-Fructose 6-phosphate (R00772, EC 5.3.1.8). Catalysed by mannose-6-phosphate isomerase: AUMI_11240.
- 7,8-Dihydroneopterin => 6-(Hydroxymethyl)-7,8-dihydropterin. 7,8-Dihydroneopterin <=> Glycolaldehyde + 6-(Hydroxymethyl)-7,8-dihydropterin (R03504, EC 4.1.2.25). Catalysed by 7,8-dihydroneopterin aldolase/epimerase/oxygenase: AUMI_112660.
- 6-(Hydroxymethyl)-7,8-dihydropterin => Dihydropteroate. 6-(Hydroxymethyl)-7,8-dihydropterin + 4-Aminobenzoate <=> Dihydropteroate + H2O (R03066, EC 2.5.1.15). Catalysed by dihydropteroate synthase: AUMI_112670.
- 6-Hydroxymethyl-7,8-dihydropterin diphosphate => Dihydropteroate. 6-Hydroxymethyl-7,8-dihydropterin diphosphate + 4-Aminobenzoate <=> Diphosphate + Dihydropteroate (R03067, EC 2.5.1.15). Catalysed by dihydropteroate synthase: AUMI_112670.
- Dihydropteroate => Dihydrofolate. ATP + Dihydropteroate + L-Glutamate <=> ADP + Orthophosphate + Dihydrofolate (R02237, EC 6.3.2.12, 6.3.2.17). Catalysed by dihydrofolate synthase / folylpolyglutamate synthase: AUMI_16530.
- D-Glucose 1-phosphate => UDP-glucose. UTP + D-Glucose 1-phosphate <=> Diphosphate + UDP-glucose (R00289, EC 2.7.7.9). Catalysed by UTP--glucose-1-phosphate uridylyltransferase: AUMI_11500.
- UDP-glucose => UDP-glucuronate. UDP-glucose + H2O + 2 NAD+ <=> UDP-glucuronate + 2 NADH + 2 H+ (R00286, EC 1.1.1.22). Catalysed by UDPglucose 6-dehydrogenase: AUMI_10600.
- 2-Oxo-3-hydroxy-4-phosphobutanoate <=> O-Phospho-4-hydroxy-L-threonine. O-Phospho-4-hydroxy-L-threonine + 2-Oxoglutarate <=> 2-Oxo-3-hydroxy-4-phosphobutanoate + L-Glutamate (R05085, EC 2.6.1.52). Catalysed by phosphoserine aminotransferase: AUMI_110310.
- Pyridoxine phosphate => Pyridoxal phosphate. Pyridoxine phosphate + Oxygen <=> Hydrogen peroxide + Pyridoxal phosphate (R00278, EC 1.4.3.5). Catalysed by pyridoxamine 5'-phosphate oxidase: AUMI_110190.
- 3-Aminopropanal => beta-Alanine. 3-Aminopropanal + NAD+ + H2O <=> beta-Alanine + NADH + H+ (R00904, EC 1.2.1.3). Catalysed by aldehyde dehydrogenase (NAD+): AUMI_18300, AUMI_19480.
- D-Ribose 5-phosphate + D-Glyceraldehyde 3-phosphate + L-Glutamine => Pyridoxal phosphate. D-Ribose 5-phosphate + D-Glyceraldehyde 3-phosphate + L-Glutamine <=> Pyridoxal phosphate + L-Glutamate + 3 H2O + Orthophosphate (R10089, EC 4.3.3.6). Catalysed by pyridoxal 5'-phosphate synthase pdxS subunit: AUMI_15030; pyridoxal 5'-phosphate synthase pdxT subunit: AUMI_15040.
- Chorismate => 4-Amino-4-deoxychorismate. Chorismate + L-Glutamine <=> 4-Amino-4-deoxychorismate + L-Glutamate (R01716, EC 2.6.1.85). Catalysed by para-aminobenzoate synthetase component II: AUMI_113710; para-aminobenzoate synthetase component I: AUMI_13780.
- Heme => Heme O. Heme + H2O + trans,trans-Farnesyl diphosphate <=> Heme O + Diphosphate (R07411, EC 2.5.1.141). Catalysed by heme o synthase: AUMI_14170.
- Heme O => Heme A. Heme O + H2O + 2 Acceptor <=> Heme A + 2 Reduced acceptor (R07412, EC 1.17.99.9). Catalysed by heme a synthase: AUMI_14180.
- GTP => 7,8-Dihydroneopterin 3'-triphosphate. GTP + H2O <=> 7,8-Dihydroneopterin 3'-triphosphate + Formate (R00424, EC 3.5.4.16). Catalysed by GTP cyclohydrolase IA: AUMI_112680.
- NAD+ => NADP+. ATP + NAD+ <=> ADP + NADP+ (R00104, EC 2.7.1.23). Catalysed by NAD+ kinase: AUMI_17040.
- Tetrahydrofolate <=> THF-L-glutamate. ATP + Tetrahydrofolate + L-Glutamate <=> ADP + Orthophosphate + THF-L-glutamate (R00942, EC 6.3.2.17). Catalysed by dihydrofolate synthase / folylpolyglutamate synthase: AUMI_16530.
- Enzyme N6-(dihydrolipoyl)lysine <=> Enzyme N6-(lipoyl)lysine. Enzyme N6-(dihydrolipoyl)lysine + NAD+ <=> Enzyme N6-(lipoyl)lysine + NADH + H+ (R07618, EC 1.8.1.4). Catalysed by dihydrolipoyl dehydrogenase: AUMI_14750.
- L-Methionine => S-Adenosyl-L-methionine. Orthophosphate + Diphosphate + S-Adenosyl-L-methionine <=> ATP + L-Methionine + H2O (R00177, EC 2.5.1.6). Catalysed by S-adenosylmethionine synthetase: AUMI_15390.
- Retinol <=> Retinal. Retinol + NAD+ <=> Retinal + NADH + H+ (R02124, EC 1.1.1.105). Catalysed by all-trans-retinol dehydrogenase (NAD+): AUMI_114330.
- L-Cysteine => [Enzyme]-S-sulfanylcysteine. [Enzyme]-cysteine + L-Cysteine <=> [Enzyme]-S-sulfanylcysteine + L-Alanine (R07460, EC 2.8.1.7). Catalysed by cysteine desulfurase: AUMI_17860, AUMI_19050.
- THF-polyglutamate <=> THF-polyglutamate. ATP + THF-polyglutamate(n) + L-Glutamate <=> ADP + Orthophosphate + THF-polyglutamate(n+1) (R04241, EC 6.3.2.17). Catalysed by dihydrofolate synthase / folylpolyglutamate synthase: AUMI_16530.

[Other genes on the map]
- AUMI_112650: 2-amino-4-hydroxy-6-hydroxymethyldihydropteridin e pyrophosphokinase [K00950; EC 2.7.6.3]

This pathway is Biosynthesis of cofactors - Aurantimicrobium minutum.
KEGG pathway amin01240
Class: Pathway map

[Modules complete in this genome]
- Riboflavin biosynthesis, plants and bacteria, GTP => riboflavin/FMN/FAD (M00125)
- Adenine ribonucleotide biosynthesis, IMP => ADP,ATP (M00049)
- Pyrimidine ribonucleotide biosynthesis, UMP => UDP/UTP,CDP/CTP (M00052)
- NAD biosynthesis, aspartate => quinolinate => NAD (M00115)
- Coenzyme A biosynthesis, pantothenate => CoA (M00120)
- Lipoic acid biosynthesis, plants and bacteria, octanoyl-ACP => dihydrolipoyl-E2/H (M00881)
- Pyridoxal phosphate biosynthesis, R5P + glyceraldehyde-3P + glutamine => pyridoxal-P (M00916)
